Pseudomonas putida KT2440 merged with RP_model_1_4 (brsynth/rptools): metacyc:adenosylcobalamin biosynthesis from cobyrinate a,c-diamide I
Organism: Pseudomonas putida KT2440
3 reactions and 4 genes.

- (R)-1-aminopropan-2-yl phosphate + ATP + adenosylcob(III)yrate → H(+) + ADP + adenosylcob(III)inamide phosphate + phosphate in the cytoplasm. R6C24FF7D (EC 6.3.1.10), encoded by Q88M98_PSEPK and Q88M99_PSEPK.
- H(+) + GTP + adenosylcob(III)inamide phosphate → diphosphate + adenosylcob(III)inamide-GDP in the cytoplasm. R5B05460D (EC 2.7.7.62), encoded by Q88M96_PSEPK.
- 5,6-dimethylbenzimidazole + nicotinate beta-D-ribonucleotide → H(+) + alpha-ribazole 5'-phosphate + nicotinate in the cytoplasm. RBC409419 (EC 2.4.2.21), encoded by COBT_PSEPK.

Genes: Q88M96_PSEPK, Q88M98_PSEPK, Q88M99_PSEPK, COBT_PSEPK